127 (SBRG/bigg_models): Pyruvate Metabolism
Organism: an organism or community that the file does not name
11 reactions and 32 genes.

1. Acetate kinase, EC 2.7.2.1, 2.7.2.15
   Acetate + ATP <=> Acetyl phosphate + ADP  (cytosol)
   Genes: ECD_02982 or ECD_02221 or ECD_01820

2. Phosphotransacetylase, EC 2.3.1.8
   Acetyl-CoA + Phosphate <=> Coenzyme A + Acetyl phosphate  (cytosol)
   Genes: ECD_02222 or ECD_02349

3. Acetyl-CoA synthetase, EC 6.2.1.1
   ATP + Coenzyme A + Acetate => Diphosphate + AMP + Acetyl-CoA  (cytosol)
   Genes: ECD_03941

4. Acetaldehyde dehydrogenase (acetylating), EC 1.2.1.10
   Coenzyme A + Nicotinamide adenine dinucleotide + Acetaldehyde <=> H+ + Nicotinamide adenine dinucleotide - reduced + Acetyl-CoA  (cytosol)
   Genes: ECD_00305 or ECD_01215

5. Pyruvate synthase
   Pyruvate + Coenzyme A + 2 flavodoxin semi oxidized <=> CO2 + H+ + Acetyl-CoA + 2 Flavodoxin reduced  (cytosol)
   Genes: (ECD_00641 and ECD_01349) or (ECD_02727 and ECD_01349)

6. Alcohol dehydrogenase (ethanol), EC 1.1.1.1, 1.1.1.71
   Ethanol + Nicotinamide adenine dinucleotide <=> H+ + Nicotinamide adenine dinucleotide - reduced + Acetaldehyde  (cytosol)
   Genes: ECD_01436 or ECD_01215 or ECD_00310

7. D-lactate dehydrogenase, EC 1.1.1.28
   D-Lactate + Nicotinamide adenine dinucleotide <=> H+ + Nicotinamide adenine dinucleotide - reduced + Pyruvate  (cytosol)
   Genes: ECD_02063 or ECD_01352

8. Pyruvate formate lyase, EC 2.3.1.54
   Coenzyme A + Pyruvate => Acetyl-CoA + Formate  (cytosol)
   Genes: (ECD_00906 and ECD_00907) or (ECD_00906 and ECD_02981) or (ECD_03836 and ECD_03837) or ((ECD_00906 and ECD_00907) and ECD_02473)

9. Formate-hydrogen lyase
   Formate + H+ => CO2 + H2  (cytosol)
   Genes: ECD_03951 and ECD_02569 and ECD_02570 and ECD_02571 and ECD_02572 and ECD_02573 and ECD_02574 Closed in the default model.

10. Pyruvate flavodoxin oxidoreductase, EC 1.2.7.-, 1.2.7.1
   H+ + Coenzyme A + Pyruvate + flavodoxin-oxidized => CO2 + flavodoxin-reduced + Acetyl-CoA  (cytosol)
   Genes: (ECBD_2977 and ECBD_2246) or (ECBD_0842 and ECBD_2246)

11. Oxaloacetate decarboxylase, EC 1.1.1.38, 1.1.1.40, 4.1.1.3
   H+ + Oxaloacetate => CO2 + Pyruvate  (cytosol)
   Genes: ECD_01821

Genes: ECD_00305, ECD_01215, ECD_02982, ECD_02221, ECD_01820, ECD_03941, ECD_01436, ECD_00310, ECD_03951, ECD_02569, ECD_02570, ECD_02571, ECD_02572, ECD_02573, ECD_02574, ECD_02063, ECD_01352, ECD_01821, ECD_00906, ECD_00907, ECD_02981, ECD_03836, ECD_03837, ECD_02473, ECD_00641, ECD_01349, ECD_02727, ECD_02222, ECD_02349, ECBD_2977, ECBD_2246, ECBD_0842